pentose phosphate pathway (non-oxidative branch) in Intestinibacter bartlettii DSM 16795
Subsystem of Generated by homology with MetaCyc database (JunGeng/Microbiota-D3), a genome-scale metabolic model of Intestinibacter bartlettii DSM 16795. It holds 4 reactions and 4 genes.

1. transketolase;D-fructose 6-phosphate:D-glyceraldehyde-3-phosphate glycolaldehydetransferase (2TRANSKETO-RXN), EC 2.2.1.1
   D-erythrose 4-phosphate + D-xylulose 5-phosphate <=> beta-D-fructofuranose 6-phosphate + D-glyceraldehyde 3-phosphate  (system)
   Genes: NQ514_RS00030 [WP_007287650.1] or tkt [WP_039906146.1]

2. transketolase;sedoheptulose-7-phosphate:D-glyceraldehyde-3-phosphate glycoaldehyde transferase (1TRANSKETO-RXN), EC 2.2.1.1
   Sedoheptulose7-phosphate + D-glyceraldehyde 3-phosphate <=> ribose-5-phosphate + D-xylulose 5-phosphate  (system)
   Genes: NQ514_RS00030 [WP_007287650.1] or tkt [WP_039906146.1]

3. ribose-5-phosphate isomerase;ribose-5-phosphate isomerase A;ribose 5-phosphate isomerase (RIB5PISOM-RXN), EC 5.3.1.6
   ribose-5-phosphate <=> D-ribulose 5-phosphate  (system)
   Genes: rpiB [WP_007287633.1]

4. ribulose-phosphate 3-epimerase;ribulose phosphate 3-epimerase;pentose-5-phosphate 3-epimerase (RIBULP3EPIM-RXN), EC 5.1.3.1
   D-ribulose 5-phosphate <=> D-xylulose 5-phosphate  (system)
   Genes: rpe [WP_007286532.1]

Genes: NQ514_RS00030, tkt, rpe, rpiB